Generated by homology with MetaCyc database (JunGeng/Microbiota-D3): dTDP-alpha-D-mycaminose biosynthesis
Organism: Holdemania filiformis DSM 12042
3 reactions and 3 genes.

1. glucose-1-phosphate thymidylyltransferase;dTDP-glucose pyrophosphorylase, EC 2.7.7.24
   alpha-D-glucopyranose 1-phosphate + H+ + dTTP → dTDP-alpha-D-glucose + diphosphate  (system)
   Genes: WP_006059930.1
   Rhea 15228; KEGG R02328

2. dTDP-glucose 4,6-dehydratase;dTDP-D-glucose 4,6-dehydratase;dTDP-glucose-4,6-dehydratase, EC 4.2.1.46
   dTDP-alpha-D-glucose → dTDP-4-dehydro-6-deoxy-alpha-D-glucopyranose + H2O  (system)
   Genes: WP_006059928.1
   Rhea 17221; KEGG R06513

3. dTDP-3-amino-3,6-dideoxy-alpha-D-glucopyranose transaminase, EC 2.6.1.89
   2-oxoglutarate + dTDP-3-amino-3,6-dideoxy-alpha-D-glucopyranose ⇌ dTDP-3-dehydro-6-deoxy-alpha-D-glucopyranose + L-glutamate  (system)
   Genes: WP_006059959.1
   Rhea 31670

Genes: WP_006059930.1, WP_006059928.1, WP_006059959.1